One subsystem of 171 (SBRG/bigg_models), a genome-scale metabolic model of an organism or community that the file does not name: 271 reactions and 8 genes (part 2 of 2).

134. Glycerol-3-phosphate transport via diffusion (extracellular to periplasm)
   Glycerol 3-phosphate [extracellular] <-> Glycerol 3-phosphate [periplasm]
   Genes: Z0302 or Z1276 or Z2333 or Z3473

135. D-glycerate transport via diffusion (extracellular to periplasm)
   (R)-Glycerate [extracellular] <-> (R)-Glycerate [periplasm]
   Genes: Z0302 or Z1276 or Z2333 or Z3473

136. Glycolate transport via diffusion (extracellular to periplasm)
   Glycolate [extracellular] <-> Glycolate [periplasm]
   Genes: Z0302 or Z1276 or Z2333 or Z3473

137. Glycerol transport via diffusion (extracellular to periplasm)
   Glycerol [extracellular] <-> Glycerol [periplasm]
   Genes: Z0302 or Z1276 or Z2333 or Z3473

138. Glycine transport via diffusion (extracellular to periplasm)
   Glycine [extracellular] <-> Glycine [periplasm]
   Genes: Z0302 or Z1276 or Z2333 or Z3473

139. GMP transport via diffusion (extracellular to periplasm)
   GMP [extracellular] <-> GMP [periplasm]
   Genes: Z2333 or Z3473 or Z0302 or Z1276

140. Guanosine transport via diffusion (extracellular to periplasm)
   Guanosine [extracellular] <-> Guanosine [periplasm]
   Genes: Z0302 or Z1276 or Z2333 or Z3473

141. Glutathione (ox) transport via diffusion (extracellular to periplasm)
   Oxidized glutathione [extracellular] <-> Oxidized glutathione [periplasm]
   Genes: Z0302 or Z1276 or Z2333 or Z3473

142. Glutathione transport via diffusion (extracellular to periplasm)
   Reduced glutathione [extracellular] <-> Reduced glutathione [periplasm]
   Genes: Z0302 or Z1276 or Z2333 or Z3473

143. GTP transport via diffusion (extracellular to periplasm)
   GTP [extracellular] <-> GTP [periplasm]
   Genes: Z0302 or Z1276 or Z2333 or Z3473

144. Hydrogen peroxide transport via diffusion (external)
   Hydrogen peroxide [extracellular] <-> Hydrogen peroxide [periplasm]
   Genes: Z0302 or Z1276 or Z2333 or Z3473

145. H2O transport via diffusion (extracellular to periplasm)
   H2O [extracellular] <-> H2O [periplasm]
   Genes: Z1307 or Z5411 or Z3473 or Z0302 or Z2462 or Z2333 or Z1276 (can also be spontaneous)

146. H2s transport via diffusion (extracellular to periplasm)
   Hydrogen sulfide [extracellular] <-> Hydrogen sulfide [periplasm]
   Genes: Z0302 or Z1276 or Z2333 or Z3473

147. Hydrogen transport via diffusion (extracellular to periplasm)
   H2 [extracellular] <-> H2 [periplasm]
   Genes: Z0302 or Z1276 or Z2333 or Z3473

148. 3-hydroxycinnamic acid transport via diffusion (extracellular to periplasm)
   3-hydroxycinnamic acid [extracellular] <-> 3-hydroxycinnamic acid [periplasm]
   Genes: Z0302 or Z1276 or Z2333 or Z3473

149. Mercury (Hg+2) transport via diffusion (extracellular to periplasm)
   Hg2+ [extracellular] <-> Hg2+ [periplasm]
   Genes: Z0302 or Z1276 or Z2333 or Z3473

150. L-histidine transport via diffusion (extracellular to periplasm)
   L-Histidine [extracellular] <-> L-Histidine [periplasm]
   Genes: Z0302 or Z1276 or Z2333 or Z3473

151. L-homoserine transport via diffusion (extracellular to periplasm)
   L-Homoserine [extracellular] <-> L-Homoserine [periplasm]
   Genes: Z0302 or Z1276 or Z2333 or Z3473

152. 3-(3-hydroxyphenyl)propionate transport via diffusion (extracellular to periplasm)
   3-(3-hydroxy-phenyl)propionate [extracellular] <-> 3-(3-hydroxy-phenyl)propionate [periplasm]
   Genes: Z1276 or Z2333 or Z3473 or Z0302

153. Hexanoate transport via diffusion (extracellular to periplasm)
   Hexanoate (n-C6:0) [extracellular] <-> Hexanoate (n-C6:0) [periplasm]
   Genes: Z3473 or Z0302 or Z1276 or Z2333

154. Hypoxanthine transport via diffusion (extracellular to periplasm)
   Hypoxanthine [extracellular] <-> Hypoxanthine [periplasm]
   Genes: Z0302 or Z1276 or Z2333 or Z3473

155. Proton transport via diffusion (extracellular to periplasm)
   H+ [extracellular] <-> H+ [periplasm]
   Genes: Z1276 or Z2333 or Z3473 or Z0302

156. L-idonate transport via diffusion (extracellular to periplasm)
   L-Idonate [extracellular] <-> L-Idonate [periplasm]
   Genes: Z0302 or Z1276 or Z2333 or Z3473

157. L-isoleucine transport via diffusion (extracellular to periplasm)
   L-Isoleucine [extracellular] <-> L-Isoleucine [periplasm]
   Genes: Z0302 or Z1276 or Z2333 or Z3473

158. IMP transport via diffusion (extracellular to periplasm)
   IMP [extracellular] <-> IMP [periplasm]
   Genes: Z0302 or Z1276 or Z2333 or Z3473

159. Indole transport via diffusion (extracellular to periplasm)
   Indole [extracellular] <-> Indole [periplasm]
   Genes: Z0302 or Z1276 or Z2333 or Z3473

160. Inositol transport via diffusion (extracellular to periplasm)
   myo-Inositol [extracellular] <-> myo-Inositol [periplasm]
   Genes: Z0302 or Z1276 or Z2333 or Z3473

161. Isethionate transport via diffusion (extracellular to periplasm)
   Isethionic acid [extracellular] <-> Isethionic acid [periplasm]
   Genes: Z0302 or Z1276 or Z2333 or Z3473

162. Potassium transport via diffusion (extracellular to periplasm)
   potassium [extracellular] <-> potassium [periplasm]
   Genes: Z0302 or Z1276 or Z2333 or Z3473

163. L-LACtex
   L-Lactate [extracellular] <-> L-Lactate [periplasm]
   Genes: Z1276 or Z2333 or Z3473 or Z0302

164. L-alanyl-D-glutamate transport via diffusion (extracellular to periplasm)
   L-alanine-D-glutamate [extracellular] <-> L-alanine-D-glutamate [periplasm]
   Genes: Z3473 or Z2333 or Z0302 or Z1276

165. L-alanyl-L-glutamate transport via diffusion (extracellular to periplasm)
   L-alanine-L-glutamate [extracellular] <-> L-alanine-L-glutamate [periplasm]
   Genes: Z3473 or Z2333 or Z0302 or Z1276

166. Lactose transport via diffusion (extracellular to periplasm)
   Lactose [extracellular] <-> Lactose [periplasm]
   Genes: Z0302 or Z1276 or Z2333 or Z3473

167. L-leucine transport via diffusion (extracellular to periplasm)
   L-Leucine [extracellular] <-> L-Leucine [periplasm]
   Genes: Z0302 or Z1276 or Z2333 or Z3473

168. Lipoate transport via diffusion (extracellular to periplasm)
   Lipoate [extracellular] <-> Lipoate [periplasm]
   Genes: Z2333 or Z3473 or Z1276 or Z0302

169. L-lysine transport via diffusion (extracellular to periplasm)
   L-Lysine [extracellular] <-> L-Lysine [periplasm]
   Genes: Z0302 or Z1276 or Z2333 or Z3473

170. L-Lyxose transport via diffusion (extracellular to periplasm)
   L-Lyxose [extracellular] <-> L-Lyxose [periplasm]
   Genes: Z0302 or Z1276 or Z2333 or Z3473

171. D-Malate transport via diffusion (extracellular to periplasm)
   D-Malate [extracellular] <-> D-Malate [periplasm]
   Genes: Z3473 or Z2333 or Z0302 or Z1276

172. Malate transport via diffusion (extracellular to periplasm)
   L-Malate [extracellular] <-> L-Malate [periplasm]
   Genes: Z0302 or Z1276 or Z2333 or Z3473

173. Mannose 6-phosphate transport via diffusion (extracellular to periplasm)
   D-Mannose 6-phosphate [extracellular] <-> D-Mannose 6-phosphate [periplasm]
   Genes: Z0302 or Z1276 or Z2333 or Z3473

174. 2-O-alpha-mannosyl-D-glycerate transport via diffusion (extracellular to periplasm)
   2(alpha-D-Mannosyl)-D-glycerate [extracellular] <-> 2(alpha-D-Mannosyl)-D-glycerate [periplasm]
   Genes: Z0302 or Z1276 or Z2333 or Z3473

175. D-mannose transport via diffusion (extracellular to periplasm)
   D-Mannose [extracellular] <-> D-Mannose [periplasm]
   Genes: Z0302 or Z1276 or Z2333 or Z3473

176. Melibiose transport via diffusion (extracellular to periplasm)
   Melibiose [extracellular] <-> Melibiose [periplasm]
   Genes: Z0302 or Z1276 or Z2333 or Z3473

177. Methanol transport via diffusion (extracellular to periplasm)
   Methanol [extracellular] <-> Methanol [periplasm]
   Genes: Z2333 or Z1276 or Z3473 or Z0302

178. D-methionine transport via diffusion (extracellular to periplasm)
   D-Methionine [extracellular] <-> D-Methionine [periplasm]
   Genes: Z0302 or Z1276 or Z2333 or Z3473

179. L-methionine S-oxide diffusion (extracellular)
   L-Methionine Sulfoxide [extracellular] <-> L-Methionine Sulfoxide [periplasm]
   Genes: Z0302 or Z1276 or Z2333 or Z3473

180. L-methionine R-oxide diffusion (extracellular)
   L-methionine-R-sulfoxide [extracellular] <-> L-methionine-R-sulfoxide [periplasm]
   Genes: Z0302 or Z1276 or Z2333 or Z3473

181. L-methionine transport via diffusion (extracellular to periplasm)
   L-Methionine [extracellular] <-> L-Methionine [periplasm]
   Genes: Z0302 or Z1276 or Z2333 or Z3473

182. Magnesium (Mg+2) transport via diffusion (extracellular to periplasm)
   magnesium [extracellular] <-> magnesium [periplasm]
   Genes: Z0302 or Z1276 or Z2333 or Z3473

183. Minocycline transport via diffusion (extracellular to periplasm)
   minocycline [extracellular] <-> minocycline [periplasm]
   Genes: Z2333 or Z3473 or Z1276 or Z0302

184. S-methyl-L-methionine transport via diffusion (extracellular to periplasm)
   S-Methyl-L-methionine [extracellular] <-> S-Methyl-L-methionine [periplasm]
   Genes: Z0302 or Z1276 or Z2333 or Z3473

185. Mannitol transport via diffusion (extracellular to periplasm)
   D-Mannitol [extracellular] <-> D-Mannitol [periplasm]
   Genes: Z0302 or Z1276 or Z2333 or Z3473

186. Manganese (Mn+2) transport via diffusion (extracellular to periplasm)
   Mn2+ [extracellular] <-> Mn2+ [periplasm]
   Genes: Z0302 or Z1276 or Z2333 or Z3473

187. Molybdate transport via diffusion (extracellular to periplasm)
   Molybdate [extracellular] <-> Molybdate [periplasm]
   Genes: Z0302 or Z1276 or Z2333 or Z3473

188. Methanesulfonate transport via diffusion (extracellular to periplasm)
   methanesulfonate [extracellular] <-> methanesulfonate [periplasm]
   Genes: Z0302 or Z1276 or Z2333 or Z3473

189. Nitrious oxide transport via diffusion (extracellular to periplasm)
   Nitrous oxide [extracellular] <-> Nitrous oxide [periplasm]
   Genes: Z0302 or Z1276 or Z2333 or Z3473

190. Nicotinic acid transport via diffusion (extracellular to periplasm)
   Nicotinate [extracellular] <-> Nicotinate [periplasm]
   Genes: Z0302 or Z1276 or Z2333 or Z3473

191. Sodium transport via diffusion (extracellular to periplasm)
   Sodium [extracellular] <-> Sodium [periplasm]
   Genes: Z0302 or Z1276 or Z2333 or Z3473

192. Ammonia transport via diffusion (extracellular to periplasm)
   Ammonium [extracellular] <-> Ammonium [periplasm]
   Genes: Z0302 or Z1276 or Z2333 or Z3473

193. Nickel transport via diffusion (extracellular to periplasm)
   nickel [extracellular] <-> nickel [periplasm]
   Genes: Z0302 or Z1276 or Z2333 or Z3473

194. NMN transport via diffusion (extracellular to periplasm)
   NMN [extracellular] <-> NMN [periplasm]
   Genes: Z0302 or Z1276 or Z2333 or Z3473

195. Nitrite transport via diffusion (extracellular to periplasm)
   Nitrite [extracellular] <-> Nitrite [periplasm]
   Genes: Z0302 or Z1276 or Z2333 or Z3473

196. Nitrate transport via diffusion (extracellular to periplasm)
   Nitrate [extracellular] <-> Nitrate [periplasm]
   Genes: Z2333 or Z0302 or Z1276 or Z3473

197. Nitric oxide transport via diffusion (extracellular to periplasm)
   Nitric oxide [extracellular] <-> Nitric oxide [periplasm]
   Genes: Z0302 or Z1276 or Z2333 or Z3473

198. Superoxide anion transport via diffusion (extracellular to periplasm)
   Superoxide anion [extracellular] <-> Superoxide anion [periplasm]
   Genes: Z2333 or Z3473 or Z0302 or Z1276

199. Oxygen transport via diffusion (extracellular to periplasm)
   O2 [extracellular] <-> O2 [periplasm]
   Genes: Z0302 or Z1276 or Z2333 or Z3473

200. Octanoate transport via diffusion (extracellular to periplasm)
   octanoate (n-C8:0) [extracellular] <-> octanoate (n-C8:0) [periplasm]
   Genes: Z0302 or Z1276 or Z2333 or Z3473

201. Ornithine transport via diffusion (extracellular to periplasm)
   Ornithine [extracellular] <-> Ornithine [periplasm]
   Genes: Z0302 or Z1276 or Z2333 or Z3473

202. Orotate transport via diffusion (extracellular to periplasm)
   Orotate [extracellular] <-> Orotate [periplasm]
   Genes: Z3473 or Z2333 or Z1276 or Z0302

203. Phenethylacetaldehyde transport via diffusion (extracellular to periplasm)
   Phenylacetaldehyde [extracellular] <-> Phenylacetaldehyde [periplasm]
   Genes: Z0302 or Z1276 or Z2333 or Z3473

204. Phenethylamine transport via diffusion (extracellular to periplasm)
   Phenethylamine [extracellular] <-> Phenethylamine [periplasm]
   Genes: Z0302 or Z1276 or Z2333 or Z3473

205. L-phenylalanine transport via diffusion (extracellular to periplasm)
   L-Phenylalanine [extracellular] <-> L-Phenylalanine [periplasm]
   Genes: Z0302 or Z1276 or Z2333 or Z3473

206. Phosphate transport via diffusion (extracellular to periplasm)
   Phosphate [extracellular] <-> Phosphate [periplasm]
   Genes: Z0302 or Z1276 or Z2333 or Z3473

207. Pantothenate transport via diffusion (extracellular to periplasm)
   (R)-Pantothenate [extracellular] <-> (R)-Pantothenate [periplasm]
   Genes: Z0302 or Z1276 or Z2333 or Z3473

208. Propanal transport via diffusion (extracellular to periplasm)
   Propanal [extracellular] <-> Propanal [periplasm]
   Genes: Z0302 or Z1276 or Z2333 or Z3473

209. Propionate transport via diffusion
   Propionate (n-C3:0) [extracellular] <-> Propionate (n-C3:0) [periplasm]
   Genes: Z2333 or Z1276 or Z3473 or Z0302

210. 3-phenylpropionate transport via diffusion (extracellular to periplasm)
   Phenylpropanoate [extracellular] <-> Phenylpropanoate [periplasm]
   Genes: Z0302 or Z1276 or Z2333 or Z3473

211. Phosphonate transport via diffusion (extracellular to periplasm)
   Phosphonate [extracellular] <-> Phosphonate [periplasm]
   Genes: Z0302 or Z1276 or Z2333 or Z3473

212. L-Prolinylglycine transport via diffusion (extracellular to periplasm)
   L-Prolinylglycine [extracellular] <-> L-Prolinylglycine [periplasm]
   Genes: Z0302 or Z1276 or Z2333 or Z3473

213. L-proline transport via diffusion (extracellular to periplasm)
   L-Proline [extracellular] <-> L-Proline [periplasm]
   Genes: Z2333 or Z3473 or Z0302 or Z1276

214. Psicoselysine transporter via diffusion (extracellular)
   psicoselysine [extracellular] <-> psicoselysine [periplasm]
   Genes: Z3473 or Z2333 or Z0302 or Z1276

215. Phospho-L-serine transport via diffusion (extracellular to periplasm)
   O-Phospho-L-serine [extracellular] <-> O-Phospho-L-serine [periplasm]
   Genes: Z0302 or Z1276 or Z2333 or Z3473

216. Putrescine transport via diffusion (extracellular to periplasm)
   Putrescine [extracellular] <-> Putrescine [periplasm]
   Genes: Z0302 or Z1276 or Z2333 or Z3473

217. Pyridoxamine transport via diffusion (extracellular)
   Pyridoxamine [extracellular] <-> Pyridoxamine [periplasm]
   Genes: Z3473 or Z1276 or Z2333 or Z0302

218. Pyridoxine transport via diffusion (extracellular)
   Pyridoxine [extracellular] <-> Pyridoxine [periplasm]
   Genes: Z3473 or Z1276 or Z2333 or Z0302

219. Pyridoxal transport via diffusion (extracellular)
   Pyridoxal [extracellular] <-> Pyridoxal [periplasm]
   Genes: Z3473 or Z1276 or Z2333 or Z0302

220. Pyruvate transport via diffusion (extracellular to periplasm)
   Pyruvate [extracellular] <-> Pyruvate [periplasm]
   Genes: Z0302 or Z1276 or Z2333 or Z3473

221. Quinate transport via diffusion (extracellular to periplasm)
   Quinate [extracellular] <-> Quinate [periplasm]
   Genes: Z3473 or Z2333 or Z0302 or Z1276

222. Ribose 5-phosphate transport via diffusion (extracellular to periplasm)
   alpha-D-Ribose 5-phosphate [extracellular] <-> alpha-D-Ribose 5-phosphate [periplasm]
   Genes: Z0302 or Z1276 or Z2333 or Z3473

223. Ribose transport via diffusion (extracellular to periplasm)
   D-Ribose [extracellular] <-> D-Ribose [periplasm]
   Genes: Z0302 or Z1276 or Z2333 or Z3473

224. L-rhamnose transport via diffusion (extracellular to periplasm)
   L-Rhamnose [extracellular] <-> L-Rhamnose [periplasm]
   Genes: Z3473 or Z0302 or Z1276 or Z2333

225. D-sorbitol transport via diffusion (extracellular to periplasm)
   D-Sorbitol [extracellular] <-> D-Sorbitol [periplasm]
   Genes: Z0302 or Z1276 or Z2333 or Z3473

226. Selenate transport via diffusion (extracellular to periplasm)
   Selenate [extracellular] <-> Selenate [periplasm]
   Genes: Z2333 or Z1276 or Z3473 or Z0302

227. L-serine transport via diffusion (extracellular to periplasm)
   L-Serine [extracellular] <-> L-Serine [periplasm]
   Genes: Z0302 or Z1276 or Z2333 or Z3473

228. Shikimate transport via diffusion (extracellular to periplasm)
   Shikimate [extracellular] <-> Shikimate [periplasm]
   Genes: Z0302 or Z1276 or Z2333 or Z3473

229. Selenite transport via diffusion (extracellular to periplasm)
   selenite [extracellular] <-> selenite [periplasm]
   Genes: Z2333 or Z1276 or Z3473 or Z0302

230. SO2 transport via diffusion (extracellular to periplasm)
   sulfur dioxide [extracellular] <-> sulfur dioxide [periplasm]
   Genes: Z0302 or Z1276 or Z2333 or Z3473

231. Sulfite transport via diffusion (extracellular to periplasm)
   Sulfite [extracellular] <-> Sulfite [periplasm]
   Genes: Z0302 or Z1276 or Z2333 or Z3473

232. Sulfate transport via diffusion (extracellular to periplasm)
   Sulfate [extracellular] <-> Sulfate [periplasm]
   Genes: Z0302 or Z1276 or Z2333 or Z3473

233. Spermidine transport via diffusion (extracellular to periplasm)
   Spermidine [extracellular] <-> Spermidine [periplasm]
   Genes: Z0302 or Z1276 or Z2333 or Z3473

234. Succinate transport via diffusion (extracellular to periplasm)
   Succinate [extracellular] <-> Succinate [periplasm]
   Genes: Z0302 or Z1276 or Z2333 or Z3473

235. Sucrose transport transport via diffusion (extracellular to periplasm)
   Sucrose [extracellular] <-> Sucrose [periplasm]
   Genes: Z0302 or Z1276 or Z2333 or Z3473

236. Sulfoaceate transport via diffusion (extracellular to periplasm)
   sulfoacetate [extracellular] <-> sulfoacetate [periplasm]
   Genes: Z2333 or Z3473 or Z0302 or Z1276

237. D-tartrate transport via diffusion (extracellular to periplasm)
   D-tartrate [extracellular] <-> D-tartrate [periplasm]
   Genes: Z2333 or Z3473 or Z0302 or Z1276

238. Tartrate transport via diffusion (extracellular to periplasm)
   L-tartrate [extracellular] <-> L-tartrate [periplasm]
   Genes: Z0302 or Z1276 or Z2333 or Z3473

239. Taurine transport via diffusion (extracellular to periplasm)
   Taurine [extracellular] <-> Taurine [periplasm]
   Genes: Z0302 or Z1276 or Z2333 or Z3473

240. Thiocyanate transport via diffusion (extracellular to periplasm)
   Thiocyanate [extracellular] <-> Thiocyanate [periplasm]
   Genes: Z0302 or Z1276 or Z2333 or Z3473

241. Thymidine transport via diffusion (extracellular to periplasm)
   Thymidine [extracellular] <-> Thymidine [periplasm]
   Genes: Z0302 or Z1276 or Z2333 or Z3473

242. Thiamine transport via diffusion (extracellular to periplasm)
   Thiamin [extracellular] <-> Thiamin [periplasm]
   Genes: Z0302 or Z1276 or Z2333 or Z3473

243. Phospho-L-threonine transport via diffusion (extracellular to periplasm)
   L-Threonine O-3-phosphate [extracellular] <-> L-Threonine O-3-phosphate [periplasm]
   Genes: Z0302 or Z1276 or Z2333 or Z3473

244. L-threonine transport via diffusion (extracellular to periplasm)
   L-Threonine [extracellular] <-> L-Threonine [periplasm]
   Genes: Z0302 or Z1276 or Z2333 or Z3473

245. Thymine transport via diffusion (extracellular to periplasm)
   Thymine [extracellular] <-> Thymine [periplasm]
   Genes: Z1276 or Z2333 or Z3473 or Z0302

246. Trimethylamine N-oxide transport via diffusion (extracellular to periplasm)
   Trimethylamine N-oxide [extracellular] <-> Trimethylamine N-oxide [periplasm]
   Genes: Z0302 or Z1276 or Z2333 or Z3473

247. Trimethylamine transport via diffusion (extracellular to periplasm)
   trimethylamine [extracellular] <-> trimethylamine [periplasm]
   Genes: Z0302 or Z1276 or Z2333 or Z3473

248. Trehalose transport via diffusion (extracellular to periplasm)
   Trehalose [extracellular] <-> Trehalose [periplasm]
   Genes: Z0302 or Z1276 or Z2333 or Z3473

249. L-tryptophan transport via diffusion (extracellular to periplasm)
   L-Tryptophan [extracellular] <-> L-Tryptophan [periplasm]
   Genes: Z0302 or Z1276 or Z2333 or Z3473

250. Thiosulfate transport via diffusion (extracellular to periplasm)
   Thiosulfate [extracellular] <-> Thiosulfate [periplasm]
   Genes: Z0302 or Z1276 or Z2333 or Z3473

251. Tetracycline transport via diffusion (extracellular to periplasm)
   tetracycline [extracellular] <-> tetracycline [periplasm]
   Genes: Z2333 or Z3473 or Z1276 or Z0302

252. Tungstate transport via diffusion (extracellular to periplasm)
   tungstate [extracellular] <-> tungstate [periplasm]
   Genes: Z3473 or Z2333 or Z0302 or Z1276

253. Tyramine transport via diffusion (extracellular to periplasm)
   Tyramine [extracellular] <-> Tyramine [periplasm]
   Genes: Z0302 or Z1276 or Z2333 or Z3473

254. Phopho-L-tyrosine transport via diffusion (extracellular to periplasm)
   Phosphotyrosine [extracellular] <-> Phosphotyrosine [periplasm]
   Genes: Z3473 or Z0302 or Z1276 or Z2333

255. L-tyrosine transport via diffusion (extracellular to periplasm)
   L-Tyrosine [extracellular] <-> L-Tyrosine [periplasm]
   Genes: Z0302 or Z1276 or Z2333 or Z3473

256. UDP-N-acetyl-D-glucosamine transport via diffusion (extracellular to periplasm)
   UDP-N-acetyl-D-glucosamine [extracellular] <-> UDP-N-acetyl-D-glucosamine [periplasm]
   Genes: Z0302 or Z1276 or Z2333 or Z3473

257. UDP-N-acetyl-D-galactosamine transport via diffusion (extracellular to periplasm)
   UDP-N-acetyl-D-galactosamine [extracellular] <-> UDP-N-acetyl-D-galactosamine [periplasm]
   Genes: Z0302 or Z1276 or Z2333 or Z3473

258. UDPgalactose transport via diffusion (extracellular to periplasm)
   UDPgalactose [extracellular] <-> UDPgalactose [periplasm]
   Genes: Z0302 or Z1276 or Z2333 or Z3473

259. UDP-D-glucuronate transport via diffusion (extracellular to periplasm)
   UDP-D-glucuronate [extracellular] <-> UDP-D-glucuronate [periplasm]
   Genes: Z0302 or Z1276 or Z2333 or Z3473

260. UDPglucose transport via diffusion (extracellular to periplasm)
   UDPglucose [extracellular] <-> UDPglucose [periplasm]
   Genes: Z0302 or Z1276 or Z2333 or Z3473

261. UMP transport via diffusion (extracellular to periplasm)
   UMP [extracellular] <-> UMP [periplasm]
   Genes: Z1276 or Z2333 or Z3473 or Z0302

262. Uracil transport via diffusion (extracellular to periplasm)
   Uracil [extracellular] <-> Uracil [periplasm]
   Genes: Z0302 or Z1276 or Z2333 or Z3473

263. Urea transport via diffusion (extracellular to periplasm)
   Urea [extracellular] <-> Urea [periplasm]
   Genes: Z0302 or Z1276 or Z2333 or Z3473

264. L-valine transport via diffusion (extracellular to periplasm)
   L-Valine [extracellular] <-> L-Valine [periplasm]
   Genes: Z0302 or Z1276 or Z2333 or Z3473

265. Xanthine transport via diffusion (extracellular to periplasm)
   Xanthine [extracellular] <-> Xanthine [periplasm]
   Genes: Z0302 or Z1276 or Z2333 or Z3473

266. XMP transport via diffusion (extracellular to periplasm)
   Xanthosine 5'-phosphate [extracellular] <-> Xanthosine 5'-phosphate [periplasm]
   Genes: Z0302 or Z1276 or Z2333 or Z3473

267. Xanthosine transport via diffusion (extracellular to periplasm)
   Xanthosine [extracellular] <-> Xanthosine [periplasm]
   Genes: Z0302 or Z1276 or Z2333 or Z3473

268. L-xylulose transport via diffusion (extracellular to periplasm)
   L-Xylulose [extracellular] <-> L-Xylulose [periplasm]
   Genes: Z0302 or Z1276 or Z2333 or Z3473

269. D-xylose transport via diffusion (extracellular to periplasm)
   D-Xylose [extracellular] <-> D-Xylose [periplasm]
   Genes: Z0302 or Z1276 or Z2333 or Z3473

270. Zinc (Zn+2) transport via diffusion (extracellular to periplasm)
   Zinc [extracellular] <-> Zinc [periplasm]
   Genes: Z0302 or Z1276 or Z2333 or Z3473

271. D-arabinose transport via diffusion (extracellular to periplasm)
   D-Arabinose [extracellular] <-> D-Arabinose [periplasm]
   Genes: Z0302 or Z1276 or Z2334 or Z3473

Subsystem: Transport, Outer Membrane Porin